Lysine degradation in Xenorhabdus doucetiae
Subsystem of KBase model GCF_000968195.1, a genome-scale metabolic model of Xenorhabdus doucetiae. It holds 3 reactions and 5 genes.
The model file names no subsystems; reactions are grouped by the subsystem or pathway that their identifiers have in BiGG, VMH, KEGG or MetaCyc, so a group may be only a fragment of its pathway.

1. 6-Amino-2-oxohexanoate cyclation (rxn02916_c0)
   2-Oxo-6-aminocaproate → H2O + H+ + delta1-Piperideine-2-carboxylate  (cytosol)

2. L-Lysine 2,3-aminomutase (rxn00321_c0), EC 5.4.3.2
   L-Lysine ⇌ L-beta-Lysine  (cytosol)
   Genes: XDD1_RS03020

3. Butanoyl-CoA:(acceptor) 2,3-oxidoreductase (rxn00868_c0), EC 1.3.1.44, 1.3.8.1
   NADH + H+ + Crotonyl-CoA → NAD + Butyryl-CoA  (cytosol)
   Genes: XDD1_RS03570 or (XDD1_RS08275 and XDD1_RS05405 and XDD1_RS12595)